Organism: Saccharomyces cerevisiae
Category: Metabolic

Summary
The biosynthesis of cardiolipin (CL) begins in the endoplasmic reticulum. Glycerone phosphate interacts with an NADPH resulting in the release of NADP and glycerol 3-phosphate. Glycerol 3-phosphate reacts with glycerol-3-phosphate O-acyltransferase resulting in the release of 1-acyl-sn-glycerol 3-phosphate (lysophosphatidic acid or LysoPA). The resulting compound reacts with an acyl-CoA via lysophosphatidate acyltransferase, resulting in the release of a phosphatidic acid (PA or 1,2-diacyl-sn-glycerol 3-phosphate). Phosphatidic acid is transported to the mitochondrial outer membrane. Once in, it gets transported into the mitochondrial inner membrane. The phosphatidic acid reacts with cytidine triphosphate through a phosphatidate cytidyltransferase resulting in the release of a CDP-diacylglycerol (CDP-DG). The resulting compound reacts with a glycerol 3-phosphate through a CDP-diacylglycerol-glycerol-3-phosphate 3-phosphatidyltransferase resulting in the release of cytidine monophosphate and phosphatidylglycerophosphate (PGP). PGP reacts with phosphatidylglycerophosphatase GEP4 resulting in the release of phosphatidylglycerol (PG). PG reacts with a CDP-DG through a cardiolipin synthase resulting in the release of CL and cytidine monophosphate. Cardiolipin remodelling begins with the removal of an acyl chain to form 1-monolysocardiolipin (1-MLCL) via the lipase Cld1p. This is followed by the enzyme Taz1p transferring an acyl chain from a phospholipid (e.g. phosphatidylcholine) to reform cardiolipin.

Proteins
Glycerol-3-phosphate O-acyltransferase 2 (GPT2, P36148); Glycerol-3-phosphate O-acyltransferase 1 (SCT1, P32784); acyl-CoA:lyso-phospholipid acyltransferase (ALE1, Q08548); Probable 1-acyl-sn-glycerol-3-phosphate acyltransferase (SLC1, P33333); Lipase 4 (TGL4, P36165); Lysophosphatidic acid:oleoyl-CoA acyltransferase 1 (LOA1, Q06508); Lipase 5 (TGL5, Q12043); CDP-diacylglycerol--glycerol-3-phosphate 3-phosphatidyltransferase (PGS1, P25578); Phosphatidate cytidylyltransferase, mitochondrial (TAM41, P53230); Phosphatidylglycerophosphatase GEP4, mitochondrial (GEP4, P38812); Protein UPS1, mitochondrial (UPS1, Q05776); Mitochondrial distribution and morphology protein 34 (MDM34, P53083); Phosphatidate cytidylyltransferase (CDS1, P38221); Mitochondrial distribution and morphology protein 35 (MDM35, O60200); Maintenance of mitochondrial morphology protein 1 (MMM1, P41800); Mitochondrial distribution and morphology protein 10 (MDM10, P18409); Mitochondrial distribution and morphology protein 12 (MDM12, Q92328); Cardiolipin synthase (CMP-forming) (CRD1, Q07560); lipase Cldp1 (CENPK1137D_3078, N1P9W4); transacylase Taz1p (CENPK1137D_1833, N1NWI7)

Metabolites
(2E)-Hexadecenoyl-CoA; 1-MLCL(0:0/14:1(9Z)/16:0/16:0); 1-palmitoylglycerol 3-phosphate; 2-MLCL(14:1(9Z)/16:0/16:0/0:0); CDP-DG(14:1(9Z)/16:0); CDP-DG(16:0/26:1(9Z)); CL(14:1(9Z)/16:0/16:0/26:1(9Z)); Coenzyme A; Cytidine monophosphate; Cytidine triphosphate; Glycerol 3-phosphate; Glycerone phosphate; Hydrogen Ion; NADP; NADPH; PA(14:1(9Z)/16:0); PG(14:1(9Z)/16:0); PGP(14:1(9Z)/16:0); Palmityl-CoA; Phosphate; Pyrophosphate; Water

Reactions and transport
1. Hydrogen Ion + Glycerone phosphate + NADPH => NADP + Glycerol 3-phosphate
2. (2E)-Hexadecenoyl-CoA + Glycerol 3-phosphate => Coenzyme A + 1-palmitoylglycerol 3-phosphate; catalysed by Glycerol-3-phosphate O-acyltransferase (GPT2, SCT1)
3. Palmityl-CoA + 1-palmitoylglycerol 3-phosphate => Coenzyme A + PA(14:1(9Z)/16:0); catalysed by oleoyl-CoA: lysophosphatidate acyltransferase (LOA1, ALE1, TGL4, SLC1, TGL5)
4. Transport: PA(14:1(9Z)/16:0) [Mitochondrial Outer Membrane] => PA(14:1(9Z)/16:0) [Inner Membrane]; transporter: Ups1/Mdm35p heterodimer (UPS1, MDM35)
5. Transport: PA(14:1(9Z)/16:0) [Endoplasmic Reticulum] => PA(14:1(9Z)/16:0) [Mitochondrial Outer Membrane]; transporter: ERMES COMPLEX (MMM1, MDM12, MDM10, MDM34)
6. Cytidine triphosphate + Hydrogen Ion + PA(14:1(9Z)/16:0) => Pyrophosphate + CDP-DG(14:1(9Z)/16:0); catalysed by Phosphatidate cytidylyltransferase (CDS1, TAM41); EC 2.7.7.41
7. CDP-DG(14:1(9Z)/16:0) + Glycerol 3-phosphate => Cytidine monophosphate + PGP(14:1(9Z)/16:0) + Hydrogen Ion; catalysed by CDP-diacylglycerol--glycerol-3-phosphate 3-phosphatidyltransferase (PGS1); EC 2.7.8.5
8. Water + PGP(14:1(9Z)/16:0) => PG(14:1(9Z)/16:0) + Phosphate; catalysed by Phosphatidylglycerophosphatase GEP4, mitochondrial (GEP4); EC 3.1.3.27
9. CDP-DG(16:0/26:1(9Z)) + PG(14:1(9Z)/16:0) => Cytidine monophosphate + CL(14:1(9Z)/16:0/16:0/26:1(9Z)) + Hydrogen Ion; catalysed by Cardiolipin synthase (CMP-forming) (CRD1); EC 2.7.8.41
10. CL(14:1(9Z)/16:0/16:0/26:1(9Z)) => CL(14:1(9Z)/16:0/16:0/26:1(9Z)) (the change is not specified)
11. CL(14:1(9Z)/16:0/16:0/26:1(9Z)) => 1-MLCL(0:0/14:1(9Z)/16:0/16:0); catalysed by lipase Cldp1 (CENPK1137D_3078)
12. 1-MLCL(0:0/14:1(9Z)/16:0/16:0) => 2-MLCL(14:1(9Z)/16:0/16:0/0:0)
13. 2-MLCL(14:1(9Z)/16:0/16:0/0:0) => 2-MLCL(14:1(9Z)/16:0/16:0/0:0) (the change is not specified)
14. 2-MLCL(14:1(9Z)/16:0/16:0/0:0) => CL(14:1(9Z)/16:0/16:0/26:1(9Z)); catalysed by transacylase Taz1p (CENPK1137D_1833)

Pathway: Cardiolipin Biosynthesis CL(14:1(9Z)/16:0/16:0/26:1(9Z)) (SMP0010148, PW011006)